Membrane Lipid Metabolism in an organism or community that the file does not name
Subsystem of SRR9206120.asm1 (Gibbons-Lab/2021_microbiome_course_data), a genome-scale metabolic model of an organism or community that the file does not name. It holds 36 reactions and 15 genes.
The model file names no subsystems; reactions are grouped by the subsystem or pathway that their identifiers have in BiGG, VMH, KEGG or MetaCyc, so a group may be only a fragment of its pathway.

1. Acetyl-CoA carboxylase, EC 6.4.1.2
   Acetyl-CoA + ATP + Bicarbonate → ADP + H+ + Malonyl CoA + Phosphate  (cytosol)
   Genes: k141_107_103 or k141_63_41 or k141_63_42 or k141_78_23 or k141_78_24 or (k141_63_42 and k141_78_24) or (k141_63_43 and k141_78_23) or (k141_65_29 and k141_78_23) or (k141_78_23 and k141_78_24) or (k141_78_23 and k141_78_25) or (k141_65_29 and k141_78_23 and k141_78_25)

2. Malonyl-CoA-ACP transacylase, EC 2.3.1.-, 2.3.1.0, 2.3.1.39, 2.3.1.85, 2.3.1.86
   Acyl carrier protein + Malonyl CoA ⇌ Coenzyme A + Malonyl-[acyl-carrier protein]  (cytosol)
   Genes: k141_46_94 or (k141_46_94 and k141_87_60)

3. Acyl-CoA dehydrogenase (hexanoyl-CoA), EC 1.3.99.3
   Flavin adenine dinucleotide oxidized + Hexanoyl-CoA (n-C6:0CoA) ⇌ Flavin adenine dinucleotide reduced + Trans-Hex-2-enoyl-CoA  (cytosol)
   Genes: k141_23_56

4. 3-hydroxyacyl-CoA dehydratase (3-hydroxyhexanoyl-CoA), EC 4.2.1.17, 4.2.1.74
   (S)-3-Hydroxyhexanoyl-CoA ⇌ H2O + Trans-Hex-2-enoyl-CoA  (cytosol)
   Genes: k141_102_22

5. Acyl-CoA dehydrogenase (octanoyl-CoA), EC 1.3.3.6, 1.3.8.7, 1.3.8.8, 1.3.99.-, 1.3.99.3
   Flavin adenine dinucleotide oxidized + Octanoyl-CoA (n-C8:0CoA) ⇌ Flavin adenine dinucleotide reduced + Trans-Oct-2-enoyl-CoA  (cytosol)
   Genes: k141_23_56

6. 3-hydroxyacyl-CoA dehydratase (3-hydroxyoctanoyl-CoA), EC 4.2.1.17, 4.2.1.74
   (S)-3-Hydroxyoctanoyl-CoA ⇌ H2O + Trans-Oct-2-enoyl-CoA  (cytosol)
   Genes: k141_102_22

7. Acyl-CoA dehydrogenase (decanoyl-CoA), EC 1.3.99.3
   Decanoyl-CoA (n-C10:0CoA) + Flavin adenine dinucleotide oxidized ⇌ Trans-Dec-2-enoyl-CoA + Flavin adenine dinucleotide reduced  (cytosol)
   Genes: k141_23_56

8. 3-hydroxyacyl-CoA dehydratase (3-hydroxydecanoyl-CoA), EC 4.2.1.17, 4.2.1.74
   (S)-3-Hydroxydecanoyl-CoA ⇌ Trans-Dec-2-enoyl-CoA + H2O  (cytosol)
   Genes: k141_102_22

9. Acyl-CoA dehydrogenase (dodecanoyl-CoA), EC 1.3.3.6, 1.3.8.7, 1.3.8.8, 1.3.99.-, 1.3.99.3
   Dodecanoyl-CoA (n-C12:0CoA) + Flavin adenine dinucleotide oxidized ⇌ Trans-Dodec-2-enoyl-CoA + Flavin adenine dinucleotide reduced  (cytosol)
   Genes: k141_23_56

10. 3-hydroxyacyl-CoA dehydratase (3-hydroxydodecanoyl-CoA), EC 4.2.1.17, 4.2.1.74
   (S)-3-Hydroxydodecanoyl-CoA ⇌ Trans-Dodec-2-enoyl-CoA + H2O  (cytosol)
   Genes: k141_102_22

11. Acyl-CoA dehydrogenase (tetradecanoyl-CoA), EC 1.3.3.6, 1.3.8.7, 1.3.8.8, 1.3.8.9, 1.3.99.-, 1.3.99.3
   Flavin adenine dinucleotide oxidized + Tetradecanoyl-CoA (n-C14:0CoA) ⇌ Flavin adenine dinucleotide reduced + Trans-Tetradec-2-enoyl-CoA  (cytosol)
   Genes: k141_23_56

12. 3-cis-2-trans-enoyl-CoA isomerase, EC 5.3.3.8
   Tetradecenoyl-CoA (n-C14:1CoA) ⇌ Trans-Tetradec-2-enoyl-CoA  (cytosol)
   Genes: k141_102_22

13. 3-hydroxyacyl-CoA dehydratase (3-hydroxytetradecanoyl-CoA), EC 4.2.1.17, 4.2.1.74
   (S)-3-Hydroxytetradecanoyl-CoA ⇌ H2O + Trans-Tetradec-2-enoyl-CoA  (cytosol)
   Genes: k141_102_22

14. Acyl-CoA dehydrogenase (hexadecanoyl-CoA), EC 1.3.3.6, 1.3.8.7, 1.3.8.8, 1.3.8.9, 1.3.99.-, 1.3.99.3
   Flavin adenine dinucleotide oxidized + Palmitoyl-CoA (n-C16:0CoA) ⇌ Flavin adenine dinucleotide reduced + Trans-Hexadec-2-enoyl-CoA  (cytosol)
   Genes: k141_23_56

15. 3-cis-2-trans-enoyl-CoA isomerase, EC 5.3.3.8
   Hexadecenoyl-CoA (n-C16:1CoA) ⇌ Trans-Hexadec-2-enoyl-CoA  (cytosol)
   Genes: k141_102_22

16. 3-hydroxyacyl-CoA dehydratase (3-hydroxyhexadecanoyl-CoA), EC 4.2.1.17, 4.2.1.74
   (S)-3-Hydroxyhexadecanoyl-CoA ⇌ H2O + Trans-Hexadec-2-enoyl-CoA  (cytosol)
   Genes: k141_102_22

17. Acyl-CoA dehydrogenase (octadecanoyl-CoA)
   Flavin adenine dinucleotide oxidized + Stearoyl-CoA (n-C18:0CoA) ⇌ Flavin adenine dinucleotide reduced + Trans-Octadec-2-enoyl-CoA  (cytosol)
   Genes: k141_23_56

18. 3-cis-2-trans-enoyl-CoA isomerase, EC 5.3.3.8
   Octadecenoyl-CoA (n-C18:1CoA) ⇌ Trans-Octadec-2-enoyl-CoA  (cytosol)
   Genes: k141_102_22

19. 3-hydroxyacyl-CoA dehydratase (3-hydroxyoctadecanoyl-CoA), EC 4.2.1.134, 4.2.1.17
   (S)-3-Hydroxyoctadecanoyl-CoA ⇌ H2O + Trans-Octadec-2-enoyl-CoA  (cytosol)
   Genes: k141_102_22

20. 3-hydroxyacyl-CoA dehydratase (3-hydroxybutanoyl-CoA), EC 4.2.1.150, 4.2.1.17, 4.2.1.55
   (S)-3-Hydroxybutanoyl-CoA ⇌ Crotonoyl-CoA + H2O  (cytosol)
   Genes: k141_102_22

21. Acyl-CoA dehydrogenase (butanoyl-CoA)
   Crotonoyl-CoA + Flavin adenine dinucleotide reduced → Butanoyl-CoA + Flavin adenine dinucleotide oxidized  (cytosol)
   Genes: k141_23_56 or k141_23_57 or k141_23_58

22. Acetyl-CoA C-acyltransferase (butanoyl-CoA) (r), EC 2.3.1.16, 2.3.1.9
   Acetyl-CoA + Butanoyl-CoA ⇌ 3-Oxohexanoyl-CoA + Coenzyme A  (cytosol)

23. Acyl-CoA dehydrogenase (butanoyl-CoA), EC 1.3.3.6, 1.3.8.1, 1.3.8.7, 1.3.99.-, 1.3.99.3
   Butanoyl-CoA + Flavin adenine dinucleotide oxidized → Crotonoyl-CoA + Flavin adenine dinucleotide reduced  (cytosol)
   Genes: k141_23_56

24. 3-hydroxyacyl-CoA dehydrogenase (acetoacetyl-CoA), EC 1.1.1.35
   (S)-3-Hydroxybutanoyl-CoA + Nicotinamide adenine dinucleotide → Acetoacetyl-CoA + H+ + Nicotinamide adenine dinucleotide - reduced  (cytosol)
   Genes: k141_41_138

25. 3-hydroxyacyl-CoA dehydrogenase (3-oxohexanoyl-CoA), EC 1.1.1.211, 1.1.1.35
   (S)-3-Hydroxyhexanoyl-CoA + Nicotinamide adenine dinucleotide → 3-Oxohexanoyl-CoA + H+ + Nicotinamide adenine dinucleotide - reduced  (cytosol)
   Genes: k141_41_138

26. 3-hydroxyacyl-CoA dehydrogenase (3-oxooctanoyl-CoA), EC 1.1.1.211, 1.1.1.35
   (S)-3-Hydroxyoctanoyl-CoA + Nicotinamide adenine dinucleotide → 3-Oxooctanoyl-CoA + H+ + Nicotinamide adenine dinucleotide - reduced  (cytosol)
   Genes: k141_41_138

27. 3-hydroxyacyl-CoA dehydrogenase (3-oxodecanoyl-CoA), EC 1.1.1.211, 1.1.1.35
   (S)-3-Hydroxydecanoyl-CoA + Nicotinamide adenine dinucleotide → 3-Oxodecanoyl-CoA + H+ + Nicotinamide adenine dinucleotide - reduced  (cytosol)
   Genes: k141_41_138

28. 3-hydroxyacyl-CoA dehydrogenase (3-oxododecanoyl-CoA), EC 1.1.1.211, 1.1.1.35
   (S)-3-Hydroxydodecanoyl-CoA + Nicotinamide adenine dinucleotide → 3-Oxododecanoyl-CoA + H+ + Nicotinamide adenine dinucleotide - reduced  (cytosol)
   Genes: k141_41_138

29. 3-hydroxyacyl-CoA dehydrogenase (3-oxotetradecanoyl-CoA), EC 1.1.1.211, 1.1.1.35
   (S)-3-Hydroxytetradecanoyl-CoA + Nicotinamide adenine dinucleotide → 3-Oxotetradecanoyl-CoA + H+ + Nicotinamide adenine dinucleotide - reduced  (cytosol)
   Genes: k141_41_138

30. Acetyl-CoA C-acyltransferase (3-oxovaleryl-CoA)
   Acetyl-CoA + Propanoyl-CoA ⇌ 3-Ocopentanoyl-CoA + Coenzyme A  (cytosol)

31. 3-hydroxyacyl-CoA dehydrogenase (3-hydroxyacyl-CoA dehydrogenase (3-oxovaleryl-CoA))
   3-Ocopentanoyl-CoA + H+ + Nicotinamide adenine dinucleotide - reduced ⇌ 3-Hydroxypentoyl-CoA + Nicotinamide adenine dinucleotide  (cytosol)
   Genes: k141_41_138

32. 3-hydroxyacyl-CoA dehydratase (3-hydroxypentanoyl-CoA)
   3-Hydroxypentoyl-CoA ⇌ H2O + Pent-2-enoyl-CoA  (cytosol)
   Genes: k141_102_22

33. 3-hydroxyacyl-CoA dehydrogenase (3-oxohexadecanoyl-CoA), EC 1.1.1.211, 1.1.1.35
   3-Oxohexadecanoyl-CoA + H+ + Nicotinamide adenine dinucleotide - reduced ⇌ (S)-3-Hydroxyhexadecanoyl-CoA + Nicotinamide adenine dinucleotide  (cytosol)

34. 3-hydroxyacyl-CoA dehydrogenase (3-oxohexadecanoyl-CoA), EC 1.1.1.211, 1.1.1.35
   (S)-3-Hydroxyhexadecanoyl-CoA + Nicotinamide adenine dinucleotide → 3-Oxohexadecanoyl-CoA + H+ + Nicotinamide adenine dinucleotide - reduced  (cytosol)
   Genes: k141_41_138

35. 3-hydroxyacyl-CoA dehydrogenase (3-oxooctadecanoyl-CoA), peroxisomal, EC 1.1.1.35
   3-Oxooctadecanoyl-CoA + H+ + Nicotinamide adenine dinucleotide - reduced ⇌ (S)-3-Hydroxyoctadecanoyl-CoA + Nicotinamide adenine dinucleotide  (cytosol)

36. 3-hydroxyacyl-CoA dehydrogenase (3-oxooctadecanoyl-CoA), EC 1.1.1.35
   (S)-3-Hydroxyoctadecanoyl-CoA + Nicotinamide adenine dinucleotide → 3-Oxooctadecanoyl-CoA + H+ + Nicotinamide adenine dinucleotide - reduced  (cytosol)
   Genes: k141_102_22

Genes: k141_107_103, k141_63_41, k141_63_42, k141_78_23, k141_78_24, k141_63_43, k141_65_29, k141_78_25, k141_23_56, k141_23_57, k141_23_58, k141_102_22, k141_41_138, k141_46_94, k141_87_60